Path2Models BMID000000141729: genome-scale metabolic model of Lactobacillus sanfranciscensis (strain TMW 1.1304)
Generated automatically from KEGG and MetaCyc with the SuBliMinaL Toolbox for the Path2Models project (PMID 24180668). The file also holds 1036 placeholder transport steps without genes, one for each metabolite, which are not listed.

The model has 922 reactions, 2012 metabolites and 553 genes. Metabolites by compartment: intracellular 990, extracellular 989, biomass 33.
The model assigns no subsystems; reactions are grouped by the KEGG pathway of their KEGG reaction, so a group may be only a fragment of its pathway. Arrows are two-way because the pipeline did not curate directions.

Subsystems (reactions, genes):
- Reactions with no subsystem: 405, 154
- Pyrimidine metabolism: 69, 64
- Purine metabolism: 65, 70
- Fatty acid biosynthesis: 43, 12
- Glycolysis / Gluconeogenesis: 30, 32
- One carbon pool by folate: 26, 15
- Aminoacyl-tRNA biosynthesis: 26, 49
- Pyruvate metabolism: 21, 30
- Amino sugar and nucleotide sugar metabolism: 19, 27
- Arginine and proline metabolism: 18, 11
- Lysine biosynthesis: 17, 25
- Pentose phosphate pathway: 16, 20
- Carbon fixation pathways in prokaryotes: 15, 22
- Alanine, aspartate and glutamate metabolism: 15, 22
- Cysteine and methionine metabolism: 15, 16
- Nicotinate and nicotinamide metabolism: 15, 13
- Methane metabolism: 14, 18
- Carbon fixation in photosynthetic organisms: 14, 19
- Terpenoid backbone biosynthesis: 14, 16
- Peptidoglycan biosynthesis: 14, 21
- Glyoxylate and dicarboxylate metabolism: 12, 13
- Glycerophospholipid metabolism: 12, 13
- Starch and sucrose metabolism: 11, 17
- Butanoate metabolism: 11, 5
- Pantothenate and CoA biosynthesis: 11, 9
- Glycine, serine and threonine metabolism: 10, 17
- Glutathione metabolism: 10, 11
- Biotin metabolism: 10, 6
- Citrate cycle (TCA cycle): 9, 6
- Ubiquinone and other terpenoid-quinone biosynthesis: 9, 5
- Folate biosynthesis: 9, 4
- Fructose and mannose metabolism: 8, 6
- Galactose metabolism: 8, 12
- Propanoate metabolism: 8, 10
- Glycerolipid metabolism: 8, 11
- Thiamine metabolism: 8, 6
- Steroid degradation: 6, 0
- Biosynthesis of unsaturated fatty acids: 5, 6
- Phenylalanine metabolism: 4, 7
- D-Glutamine and D-glutamate metabolism: 4, 8
- Fatty acid degradation: 3, 5
- Valine, leucine and isoleucine degradation: 3, 2
- Benzoate degradation: 3, 4
- Cyanoamino acid metabolism: 3, 4
- Xylene degradation: 3, 2
- Selenocompound metabolism: 3, 3
- Riboflavin metabolism: 3, 1
- alpha-Linolenic acid metabolism: 3, 1
- Pentose and glucuronate interconversions: 2, 6
- Synthesis and degradation of ketone bodies: 2, 2
- Lysine degradation: 2, 2
- Taurine and hypotaurine metabolism: 2, 4
- D-Alanine metabolism: 2, 5
- Streptomycin biosynthesis: 2, 2
- Arachidonic acid metabolism: 2, 1
- Chloroalkane and chloroalkene degradation: 2, 2
- Naphthalene degradation: 2, 2
- beta-Alanine metabolism: 2, 1
- Porphyrin and chlorophyll metabolism: 2, 3
- Phenylalanine, tyrosine and tryptophan biosynthesis: 2, 4
- Tyrosine metabolism: 2, 4
- Retinol metabolism: 2, 1
- Inositol phosphate metabolism: 1, 2
- Fatty acid elongation: 1, 1
- Tryptophan metabolism: 1, 1
- Nitrogen metabolism: 1, 2
- Dioxin degradation: 1, 2
- Butirosin and neomycin biosynthesis: 1, 1
- Tetracycline biosynthesis: 1, 4
- Aflatoxin biosynthesis: 1, 4
- Zeatin biosynthesis: 1, 1
- Phosphonate and phosphinate metabolism: 1, 1
- Valine, leucine and isoleucine biosynthesis: 1, 0
- Glucosinolate biosynthesis: 1, 0
- Isoquinoline alkaloid biosynthesis: 1, 1
- Biosynthesis of siderophore group nonribosomal peptides: 1, 0
- Tropane, piperidine and pyridine alkaloid biosynthesis: 1, 3

Biomass reaction BIOMASS_REACTION: glycine + L-tyrosine zwitterion + L-aspartate(1-) + L-lysinium(1+) + L-threonine zwitterion + L-isoleucine zwitterion + L-leucine zwitterion + L-valine zwitterion + L-argininium(1+) + L-asparagine zwitterion + glutamate(1-) + L-glutamine zwitterion + L-proline + L-histidine zwitterion + L-alanine zwitterion + L-serine + L-cysteine zwitterion + L-methionine zwitterion + L-phenylalanine + L-tryptophan zwitterion + AMP + GMP(3-) + CMP + UMP(2-) + dAMP + dGMP(2-) + dCMP(2-) + dTMP + glycogen + ATP => ADP + phosphate + biomass